Sty_STM_v1.0 (opencobra/cobratoolbox): Valine Leucine and Isoleucine Metabolism
Organism: Salmonella enterica subsp. enterica serovar Typhimurium str. LT2
15 reactions and 18 genes.

- 2 Pyruvate + H => CO2 + S-2-Acetolactate in the cytosol. acetolactate synthase (EC 2.2.1.6), encoded by (ilvN and ilvB) or (ilvG and ilvM).
- R-2-3-Dihydroxy-3-methylbutanoate + Nicotinamide-adenine-dinucleotide-phosphate <=> H + Nicotinamide-adenine-dinucleotide-phosphate-reduced + S-2-Acetolactate in the cytosol. ketol acid reductoisomerase 2 3 dihydroxy 3 methylbutanoate (EC 1.1.1.383, 1.1.1.86), encoded by ilvC.
- S-2-Aceto-2-hydroxybutanoate + H + Nicotinamide-adenine-dinucleotide-phosphate-reduced <=> R-2-3-Dihydroxy-3-methylpentanoate + Nicotinamide-adenine-dinucleotide-phosphate in the cytosol. ketol acid reductoisomerase 2 Acetolactate (EC 1.1.1.86), encoded by ilvC.
- R-2-3-Dihydroxy-3-methylpentanoate => S-3-Methyl-2-oxopentanoate + H2O in the cytosol. Dihydroxy acid dehydratase 2 3 dihydroxy 3 methylpentanoate (EC 4.2.1.9), encoded by ilvD.
- L-Isoleucine + 2-Oxoglutarate <=> S-3-Methyl-2-oxopentanoate + L-Glutamate in the cytosol. isoleucine transaminase (EC 2.6.1.42), encoded by ilvE.
- L-Glutamate + 4-Methyl-2-oxopentanoate => L-Leucine + 2-Oxoglutarate in the cytosol. leucine transaminase irreversible (EC 2.6.1.42, 2.6.1.6, 2.6.1.67), encoded by ilvE or tyrB.
- L-Valine + 2-Oxoglutarate <=> 3-Methyl-2-oxobutanoate + L-Glutamate in the cytosol. valine transaminase (EC 2.6.1.42, 2.6.1.6), encoded by ilvE.
- 3-Methyl-2-oxobutanoate + Acetyl-CoA + H2O => Coenzyme-A + 3-Carboxy-3-hydroxy-4-methylpentanoate + H in the cytosol. 2 isopropylmalate synthase (EC 2.3.3.13), encoded by leuA.
- 2-Isopropylmaleate + H2O <=> 3-Carboxy-3-hydroxy-4-methylpentanoate in the cytosol. 2 isopropylmalate hydratase (EC 4.2.1.33), encoded by (leuD and leuC) or (STM0329 and STM0330).
- R-2-3-Dihydroxy-3-methylbutanoate => 3-Methyl-2-oxobutanoate + H2O in the cytosol. dihydroxy acid dehydratase 2 3 dihydroxy 3 methylbutanoate (EC 4.2.1.9), encoded by ilvD.
- Nicotinamide-adenine-dinucleotide + 3-Carboxy-2-hydroxy-4-methylpentanoate => H + 3-Carboxy-4-methyl-2-oxopentanoate + Nicotinamide-adenine-dinucleotide-reduced in the cytosol. 3 isopropylmalate dehydrogenase (EC 1.1.1.85), encoded by leuB.
- H + 3-Carboxy-4-methyl-2-oxopentanoate => CO2 + 4-Methyl-2-oxopentanoate in the cytosol. 2 Oxo 4 methyl 3 carboxypentanoate decarboxylation (EC 1.1.1.85), encoded by leuB.
- 3-Carboxy-2-hydroxy-4-methylpentanoate <=> 2-Isopropylmaleate + H2O in the cytosol. 3 isopropylmalate dehydratase (EC 4.2.1.33), encoded by (leuD and leuC) or (STM0329 and STM0330).
- L-Threonine => Ammonium + 2-Oxobutanoate in the cytosol. L threonine deaminase (EC 4.3.1.19), encoded by tdcB or sdaA or sdaB or ilvA.
- Pyruvate + H + 2-Oxobutanoate => S-2-Aceto-2-hydroxybutanoate + CO2 in the cytosol. 2 aceto 2 hydroxybutanoate synthase (EC 2.2.1.6), encoded by (ilvN and ilvB) or (ilvG and ilvM).